One subsystem of Model Exported from COBRA Toolbox (emilpaulitz/PCM), a genome-scale metabolic model of an organism or community that the file does not name: 5 reactions and 8 genes.

reaction | equation | compartment | EC | gene rule | PMID
Phosphoglucomutase | beta-D-glucose 6-phosphate ⇌ Glucose 1-phosphate | chloroplast | 5.4.2.2 | Lj0g3v0298899.1 or Lj4g3v3099620.1 or Lj5g3v2029660.1 or Lj5g3v2029660.2 | -
alpha-D-glucose 1,6-phosphomutase | 2 H+, proton + Glucose 1-phosphate ⇌ D-Glucose 6-phosphate | chloroplast | 5.4.2.2 | Lj5g3v2029660.1 or Lj5g3v2029660.2 | -
UDP-glucose:alpha-D-galactose-1-phosphate uridylyltransferase | UDP-Glucose + alpha-D-Galactose 1-phosphate ⇌ UDP-alpha-D-galactose + 2 H+, proton + Glucose 1-phosphate | chloroplast | 2.7.7.12 | - | -
UDPG epimerase | UDP-Glucose ⇌ UDP-alpha-D-galactose | chloroplast | 5.1.3.2 | Lj0g3v0047069.1 or Lj2g3v2088380.1 | -
ATP:alpha-D-galactose 1-phosphotransferase | Adenosine 5-triphosphate + H+, proton + alpha-D-Galactose ⇌ Adenosine 5-diphosphate + alpha-D-Galactose 1-phosphate | chloroplast | 2.7.1.6 | Potri.008G102800 or Potri.010G148100 | -

Genes: Lj5g3v2029660.1, Lj5g3v2029660.2, Lj0g3v0298899.1, Lj4g3v3099620.1, Lj0g3v0047069.1, Lj2g3v2088380.1, Potri.008G102800, Potri.010G148100

Subsystem: MetaCyc:D-galactose degradation I (Leloir pathway)